Fatty acid biosynthesis in Fusobacterium necrophorum subsp. funduliforme
Subsystem of 143387.63 (emmamglass/ProbioticsAndWomensHealth), a genome-scale metabolic model of Fusobacterium necrophorum subsp. funduliforme. It holds 32 reactions and 14 genes.
The model file names no subsystems; reactions are grouped by the subsystem or pathway that their identifiers have in BiGG, VMH, KEGG or MetaCyc, so a group may be only a fragment of its pathway.
The model names genes by KEGG entries, such as fnf:BSQ88_05855. These are probably homologs, not this organism's own genes.

1. Fatty-Acid Synthase (rxn31323_c), EC 2.3.1.85, 2.3.1.86, 4.2.1.58
   (R)-3-Hydroxyoctanoyl-[acyl-carrier protein] ⇌ (2E)-Octenoyl-[acp] + H2O  (cytosol)
   Genes: fnf:BSQ88_05855

2. Trans Oct-2-Enoyl-[Acp] Reductase (rxn25746_c), EC 1.3.1.9, 2.3.1.86
   NAD + Octanoyl-ACP ⇌ NADH + H+ + (2E)-Octenoyl-[acp]  (cytosol)
   Genes: fnf:BSQ88_06035

3. Fatty-Acid Synthase (rxn31322_c), EC 2.3.1.85, 2.3.1.86, 4.2.1.58
   D-3-Hydroxyhexanoyl-[acp] ⇌ (2E)-Hexenoyl-[acp] + H2O  (cytosol)
   Genes: fnf:BSQ88_05855

4. Trans Hex-2-Enoyl-[Acp]-Reductase (rxn25745_c), EC 1.3.1.9, 2.3.1.86
   NAD + Hexanoyl-ACP ⇌ NADH + H+ + (2E)-Hexenoyl-[acp]  (cytosol)
   Genes: fnf:BSQ88_06035

5. Fatty-Acid Synthase (rxn31324_c), EC 2.3.1.85, 2.3.1.86, 4.2.1.58
   (R)-3-Hydroxydecanoyl-[acyl-carrier protein] ⇌ (2E)-Decenoyl-[acp] + H2O + H+  (cytosol)
   Genes: fnf:BSQ88_05855

6. 2enoyl-acp reductase (c10:0) (rxn31272_c), EC 1.3.1.9, 2.3.1.86
   NAD + Decanoyl-ACP ⇌ NADH + 2 H+ + (2E)-Decenoyl-[acp]  (cytosol)
   Genes: fnf:BSQ88_06035

7. Crotonoyl-[Acyl-Carrier-Protein] Hydratase (rxn31321_c), EC 4.2.1.58
   (R)-3-Hydroxybutanoyl-[acyl-carrier protein] ⇌ But-2-enoyl-[acyl-carrier protein] + H2O  (cytosol)
   Genes: fnf:BSQ88_05855

8. 2enoyl-acp reductase (c4:0) (rxn31253_c), EC 1.3.1.9, 2.3.1.86
   NAD + Butyryl-ACP ⇌ NADH + 2 H+ + But-2-enoyl-[acyl-carrier protein]  (cytosol)
   Genes: fnf:BSQ88_06035

9. Fatty-Acid Synthase (rxn31325_c), EC 2.3.1.85, 2.3.1.86, 4.2.1.58
   D-3-Hydroxydodecanoyl-[acp] ⇌ (2E)-Dodecenoyl-[acp] + H2O  (cytosol)
   Genes: fnf:BSQ88_05855

10. Trans Dodec-2-Enoyl-[Acp] Reductase (rxn25749_c), EC 1.3.1.9, 2.3.1.86
   NAD + Dodecanoyl-ACP ⇌ NADH + 2 H+ + (2E)-Dodecenoyl-[acp]  (cytosol)
   Genes: fnf:BSQ88_06035

11. Fatty-Acid Synthase (rxn31326_c), EC 2.3.1.85, 2.3.1.86, 4.2.1.59
   HMA ⇌ (2E)-Tetradecenoyl-[acp] + H2O  (cytosol)
   Genes: fnf:BSQ88_05855

12. C-acyltransferase(decarboxylating, oxoacyl- and enoyl-reducing) (rxn31275_c), EC 1.3.1.9, 2.3.1.86
   NAD + Myristoyl-ACP ⇌ NADH + 2 H+ + (2E)-Tetradecenoyl-[acp]  (cytosol)
   Genes: fnf:BSQ88_06035

13. Fatty-Acid Synthase (rxn31327_c), EC 2.3.1.85, 2.3.1.86, 4.2.1.61
   R-3-hydroxypalmitoyl-acyl-carrierprotein- + 2 H+ ⇌ (2E)-Hexadecenoyl-[acp] + H2O  (cytosol)
   Genes: fnf:BSQ88_05855

14. 2enoyl-acp reductase (c16:0) (rxn31277_c), EC 1.3.1.9, 2.3.1.86
   NAD + hexadecanoyl-acp ⇌ NADH + H+ + (2E)-Hexadecenoyl-[acp]  (cytosol)
   Genes: fnf:BSQ88_06035

15. ACCOACr (rxn38011_c), EC 6.4.1.2
   ATP + Acetyl-CoA + H2CO3 → ADP + Phosphate + H+ + Malonyl-CoA  (cytosol)
   Genes: fnf:BSQ88_07385 or fnf:BSQ88_08330 or fnf:BSQ88_07380 or cfn:CFAL_09165 or fnf:BSQ88_09370 or fnf:BSQ88_09365

16. FabD (rxn30156_c), EC 2.3.1.39, 2.3.1.85, 2.3.1.86
   H+ + Malonyl-CoA + ACP ⇌ CoA + Malonyl-acyl-carrierprotein-  (cytosol)
   Genes: fnf:BSQ88_01530

17. 3-oxo-hexanoyl-[acyl-carrier protein] synthase (rxn38482_c), EC 2.3.1.179, 2.3.1.180, 2.3.1.41
   Butyryl-ACP + Malonyl-acyl-carrierprotein- ⇌ 3-Oxohexanoyl-[acp] + CO2 + ACP  (cytosol)
   Genes: fnf:BSQ88_01540

18. 3-Hydroxyhexanoyl-[Acyl-Carrier Protein] Reductase (rxn38484_c), EC 1.1.1.100, 2.3.1.85, 2.3.1.86
   NADP + D-3-Hydroxyhexanoyl-[acp] ⇌ NADPH + 3-Oxohexanoyl-[acp]  (cytosol)
   Genes: fnf:BSQ88_04230

19. 3-oxoacyl-[acyl-carrier-protein] synthase (rxn31276_c), EC 2.3.1.179, 2.3.1.180, 2.3.1.41
   Myristoyl-ACP + Malonyl-acyl-carrierprotein- ⇌ 3-oxohexadecanoyl-acp + CO2 + ACP  (cytosol)
   Genes: fnf:BSQ88_01540

20. (3R)-3-Hydroxypalmitoyl-[acyl-carrier-protein]:NADP+ oxidoreductase (rxn31257_c), EC 1.1.1.100, 2.3.1.85, 2.3.1.86
   NADP + 2 H+ + R-3-hydroxypalmitoyl-acyl-carrierprotein- ⇌ NADPH + 3-oxohexadecanoyl-acp  (cytosol)
   Genes: fnf:BSQ88_04230

21. 3-oxo-decanoyl-[acyl-carrier protein] synthase (rxn38486_c), EC 2.3.1.179, 2.3.1.180, 2.3.1.41
   Octanoyl-ACP + Malonyl-acyl-carrierprotein- ⇌ 3-oxodecanoyl-acp + CO2 + ACP  (cytosol)
   Genes: fnf:BSQ88_01540

22. (3R)-3-Hydroxydecanoyl-[acyl-carrier-protein]:NADP+ oxidoreductase (rxn31255_c), EC 1.1.1.100, 2.3.1.85, 2.3.1.86
   NADP + (R)-3-Hydroxydecanoyl-[acyl-carrier protein] ⇌ NADPH + H+ + 3-oxodecanoyl-acp  (cytosol)
   Genes: fnf:BSQ88_04230

23. Beta-Ketoacyl-Acp Synthetase (rxn38490_c), EC 2.3.1.179, 2.3.1.180, 2.3.1.41
   Dodecanoyl-ACP + Malonyl-acyl-carrierprotein- ⇌ 3-oxotetradecanoyl-acp + CO2 + ACP  (cytosol)
   Genes: fnf:BSQ88_01540

24. 3-Oxo-Meristoyl-[Acyl-Carrier Protein] Reductase (rxn38492_c), EC 1.1.1.100, 2.3.1.85, 2.3.1.86
   NADP + HMA ⇌ NADPH + 3-oxotetradecanoyl-acp  (cytosol)
   Genes: fnf:BSQ88_04230

25. 3-oxo-octanoyl-[acyl-carrier protein] synthase (rxn38485_c), EC 2.3.1.179, 2.3.1.180, 2.3.1.41
   Hexanoyl-ACP + H+ + Malonyl-acyl-carrierprotein- ⇌ 3-oxooctanoyl-acp + CO2 + ACP  (cytosol)
   Genes: fnf:BSQ88_01540

26. (3R)-3-Hydroxyoctanoyl-[acyl-carrier-protein]:NADP+ oxidoreductase (rxn31256_c), EC 1.1.1.100, 2.3.1.85, 2.3.1.86
   NADP + (R)-3-Hydroxyoctanoyl-[acyl-carrier protein] ⇌ NADPH + H+ + 3-oxooctanoyl-acp  (cytosol)
   Genes: fnf:BSQ88_04230

27. Acetoacetyl-[Acyl-Carrier Protein] Synthase (rxn37965_c), EC 2.3.1.179, 2.3.1.180, 2.3.1.41
   Acetyl-ACP + Malonyl-acyl-carrierprotein- ⇌ Acetoacetyl-ACP + CO2 + ACP  (cytosol)
   Genes: fnf:BSQ88_01540

28. (3R)-3-Hydroxybutanoyl-[acyl-carrier protein]:NADP+ oxidoreductase (rxn31254_c), EC 1.1.1.100, 2.3.1.85, 2.3.1.86
   NADP + (R)-3-Hydroxybutanoyl-[acyl-carrier protein] ⇌ NADPH + Acetoacetyl-ACP  (cytosol)
   Genes: fnf:BSQ88_04230

29. 3-oxo-dodecanoyl-[acyl-carrier protein] synthase (rxn38487_c), EC 2.3.1.179, 2.3.1.180, 2.3.1.41
   Decanoyl-ACP + Malonyl-acyl-carrierprotein- ⇌ 3-oxododecanoyl-acp + CO2 + ACP  (cytosol)
   Genes: fnf:BSQ88_01540

30. 3-Oxo-Dodecanoyl-[Acyl-Carrier Protein] Reductase (rxn38489_c), EC 1.1.1.100, 2.3.1.85, 2.3.1.86
   NADP + D-3-Hydroxydodecanoyl-[acp] ⇌ NADPH + 3-oxododecanoyl-acp  (cytosol)
   Genes: fnf:BSQ88_04230

31. 3-Oxoacyl-[Acyl-Carrier-Protein] Synthase Homolog (rxn30096_c), EC 2.3.1.-, 2.3.1.179, 2.3.1.41
   hexadecanoyl-acp + H+ + Malonyl-acyl-carrierprotein- ⇌ 3-Oxostearoyl-[acp] + CO2 + ACP  (cytosol)
   Genes: fnf:BSQ88_01540

32. Acyl-Coenzyme A Ligase (rxn37337_c), EC 6.2.1.3
   Palmitate + ATP + CoA → Palmitoyl-CoA + PPi + AMP + H+  (cytosol)
   Genes: fnf:BSQ88_04630 or cdy:F3K33_18190 or fnf:BSQ88_05495

Genes: fnf:BSQ88_01540, fnf:BSQ88_05855, fnf:BSQ88_07385, fnf:BSQ88_08330, fnf:BSQ88_07380, cfn:CFAL_09165, fnf:BSQ88_09370, fnf:BSQ88_09365, fnf:BSQ88_04630, cdy:F3K33_18190, fnf:BSQ88_05495, fnf:BSQ88_06035, fnf:BSQ88_04230, fnf:BSQ88_01530